Vitamin B2 metabolism in Streptococcus agalactiae CCUG 37741
Subsystem of AGORA2 Streptococcus agalactiae CCUG 37741, a genome-scale metabolic model of Streptococcus agalactiae CCUG 37741, version 2.01. It holds 13 reactions and 15 genes.

reaction | equation | compartment | EC | gene rule | PMID
3,4-Dihydroxy-2-butanone-4-phosphate synthase | D-ribulose 5-phosphate(2-) → 3,4-dihydroxy-2-butanone 4-phosphate + Formate + proton | cytosol | 4.1.99.12 | 1154813.3.1184_6.peg | -
riboflavin synthase | 4-(1-D-Ribitylamino)-5-aminouracil + 3,4-dihydroxy-2-butanone 4-phosphate → 6,7-Dimethyl-8-(1-D-ribityl)lumazine + 2 Water + hydrogenphosphate | cytosol | 2.5.1.9 | 1154813.3.1185_8.peg | -
riboflavin synthase | 2 6,7-Dimethyl-8-(1-D-ribityl)lumazine → 4-(1-D-Ribitylamino)-5-aminouracil + Riboflavin | cytosol | 2.5.1.9 | 1154813.3.1183_10.peg | -
Riboflavin Kinase | ATP + Riboflavin → ADP + FMN + proton | cytosol | 2.7.1.26 | 1154813.3.861_19_17.peg | -
FMN Adenylyltransferase | ATP + FMN + proton → Flavin adenine dinucleotide oxidized + Diphosphate | cytosol | 2.7.7.2 | 1154813.3.861_19_17.peg | -
FMN reductase | FMN + proton + Nicotinamide adenine dinucleotide - reduced → Reduced FMN + Nicotinamide adenine dinucleotide | cytosol | 1.5.1.29 | WP_000766630.1 or QOR44_RS05410 [WP_000673640.1] | -
diaminohydroxyphosphoribosylaminopryrimidine deaminase (25drapp) | 2,5-Diamino-6-(ribosylamino)-4-(3H)-pyrimidinone 5-phosphate + Water + proton → 5-Amino-6-(5-phosphoribosylamino)uracil + Ammonium | cytosol | 3.5.4.26 | 1154813.3.1182_2_5.peg | -
5-amino-6-(5-phosphoribosylamino)uracil reductase | 5-Amino-6-(5-phosphoribosylamino)uracil + proton + Nicotinamide adenine dinucleotide phosphate - reduced → 5-Amino-6-(5-phosphoribitylamino)uracil + Nicotinamide adenine dinucleotide phosphate | cytosol | 1.1.1.193 | 1154813.3.1182_2_5.peg | -
pyrimidine phosphatase | 5-Amino-6-(5-phosphoribitylamino)uracil + Water → 4-(1-D-Ribitylamino)-5-aminouracil + hydrogenphosphate | cytosol | 3.1.3.- | - | -
GTP cyclohydrolase II | GTP + 3 Water → 2,5-Diamino-6-hydroxy-4-(5-phosphoribosylamino)-pyrimidine + Formate + 2 proton + Diphosphate | cytosol | 3.5.4.25 | 1154813.3.1184_6.peg | -
diaminohydroxyphosphoribosylaminopyrimidine deaminase | 2,5-Diamino-6-hydroxy-4-(5-phosphoribosylamino)-pyrimidine + Water + proton → 5-Amino-6-(5-phosphoribosylamino)uracil + Ammonium | cytosol | 3.5.4.26 | SAG0064_RS115580 and SAG0064_RS115580 | -
GTP diphosphokinase | ATP + GTP → AMP + Guanosine 3-diphosphate 5-triphosphate + proton | cytosol | 2.7.6.5 | SAG0064_RS112775 or (QOR44_RS09180 [WP_000237872.1] or WP_000061344.1 or SAG0064_RS120840 or SAG0064_RS121045 or WP_000449644.1) | -
5-Nucleotidase (dTMP) | Water + NMN → hydrogenphosphate + N-Ribosylnicotinamide | cytosol | 3.1.3.35, 3.1.3.5, 3.1.3.89 | SAG0064_RS120820 | -